Sulfur metabolism in Streptomyces cattleya (strain ATCC 35852 / DSM 46488 / JCM 4925 / NBRC 14057 / NRRL 8057)
Subsystem of Path2Models BMID000000140354, a genome-scale metabolic model of Streptomyces cattleya (strain ATCC 35852 / DSM 46488 / JCM 4925 / NBRC 14057 / NRRL 8057). It holds 13 reactions and 20 genes.
The model assigns no subsystems; reactions are grouped by the KEGG pathway of their KEGG reaction, so a group may be only a fragment of its pathway. Arrows are two-way because the pipeline did not curate directions.

- acetate + L-cysteine zwitterion ⇌ O-acetyl-L-serine zwitterion + hydrogen sulfide in the intracellular. O3-acetyl-L-serine:hydrogen-sulfide 2-amino-2-carboxyethyltransferase (EC 2.5.1.47, 2.5.1.49, 2.5.1.65, 4.2.99.8), encoded by SCAT_0784 or SCAT_1941 or SCAT_2691 or SCAT_5219 or MetaCyc_GJCM_1953_MONOMER or MetaCyc_GJCM_2702_MONOMER or MetaCyc_GJCM_5260_MONOMER.
- CoA + O-acetyl-L-serine zwitterion ⇌ acetyl-CoA(4-) + L-serine in the intracellular. acetyl-CoA:L-serine O-acetyltransferase (EC 2.3.1.30), no gene assigned.
- 8 H(+) + 3 reduced ferredoxin + HSO(3)(-) ⇌ 3 oxidized ferredoxin + 3 H2O + hydrogen sulfide in the intracellular. Hydrogen-sulfide:ferredoxin oxidoreductase (EC 1.8.7.1), encoded by SCAT_4730 or MetaCyc_GJCM_4768_MONOMER.
- 3 H2O + 3 NADP(+) + hydrogen sulfide ⇌ 3 H(+) + 3 NADPH + HSO(3)(-) in the intracellular. hydrogen-sulfide:NADP+ oxidoreductase (EC 1.8.1.2, 1.8.2.2), encoded by SCAT_4730 or MetaCyc_GJCM_4768_MONOMER.
- CO(2) + ammonioacetaldehyde + succinate(2-) + HSO(3)(-) ⇌ 2-oxoglutarate + taurine + dioxygen in the intracellular. Taurine, 2-oxoglutarate:O2 oxidoreductase (sulfite-forming) (EC 1.14.11.17), encoded by SCAT_p1184.
- H(+) + thioredoxin disulfide + adenosine 3',5'-bisphosphate + HSO(3)(-) ⇌ thioredoxin + 3'-phosphoadenosine-5'-phosphosulfate in the intracellular. adenosine 3',5'-bisphosphate,sulfite:oxidized-thioredoxin oxidoreductase (3'-phosphoadenosine-5'-phosphosulfate -forming) (EC 1.8.4.8), encoded by SCAT_4728 or MetaCyc_GJCM_4766_MONOMER or MetaCyc_GJCM_4768_MONOMER.
- H(+) + 3'-phosphoadenosine-5'-phosphosulfate + ADP ⇌ adenosine 5'-phosphosulfate + ATP in the intracellular. ATP:adenylylsulfate 3'-phosphotransferase (EC 2.7.1.25), encoded by SCAT_4727 or MetaCyc_GJCM_4765_MONOMER.
- H(+) + ATP + sulfate ⇌ diphosphate(3-) + adenosine 5'-phosphosulfate in the intracellular. ATP:sulfate adenylyltransferase (EC 2.7.7.4), encoded by SCAT_4726 or MetaCyc_GJCM_4763_MONOMER or MetaCyc_GJCM_4764_MONOMER.
- H2O + 3'-phosphoadenosine-5'-phosphosulfate ⇌ adenosine 5'-phosphosulfate + phosphate in the intracellular. 3'-Phospho-5'-adenylyl sulfate 3'-phosphohydrolase (EC 3.1.3.7), encoded by SCAT_4727.
- H(+) + sulfate + ADP ⇌ adenosine 5'-phosphosulfate + phosphate in the intracellular. ADP:sulfate adenylyltransferase (EC 2.7.7.5), encoded by SCAT_4726.
- H2O + adenosine 5'-phosphosulfate ⇌ 2 H(+) + AMP + sulfate in the intracellular. Adenylylsulfate sulfohydrolase (EC 3.6.2.1), encoded by SCAT_4726.
- 3 H2O + hydrogen sulfide + an oxidized electron acceptor ⇌ 6 H(+) + AH2 + HSO(3)(-) in the intracellular. hydrogen-sulfide:acceptor oxidoreductase (EC 1.8.99.1), encoded by SCAT_4730 or MetaCyc_GJCM_4768_MONOMER.
- H(+) + hydrogen cyanide + trioxidosulfanidosulfate(1-) ⇌ H(+) + isothiocyanic acid + HSO(3)(-) in the intracellular. thiosulfate:cyanide sulfurtranserase (EC 2.8.1.1), encoded by MetaCyc_GJCM_2562_MONOMER or MetaCyc_GJCM_2748_MONOMER or MetaCyc_GJCM_4662_MONOMER.